# Tryptophan metabolism - Clostridioides difficile R20291
KEGG pathway cdl00380
Organism: Clostridioides difficile R20291 (Prokaryotes > Bacteria > Clostridia > Clostridioides)
Projected from a reference pathway through KEGG orthologs, so not all of it need apply to this organism.
Class: Metabolism > Amino acid metabolism

[Reactions]
  Indole-3-acetaldehyde => Indole-3-acetate. Indole-3-acetaldehyde + NAD+ + H2O <=> Indole-3-acetate + NADH + H+ (R02678, EC 1.2.1.3). Catalysed by aldehyde dehydrogenase (NAD+): aldH (CDR20291_2113).
  3-Indoleacetonitrile => Indole-3-acetate. 3-Indoleacetonitrile + 2 H2O <=> Indole-3-acetate + Ammonia (R03093, EC 3.5.5.1). Catalysed by nitrilase: CDR20291_2733.
  2-Oxoadipate => Glutaryl-CoA. 2-Oxoadipate + CoA + NAD+ <=> Glutaryl-CoA + CO2 + NADH + H+ (R01933, EC 1.2.1.-). Catalysed by dihydrolipoyl dehydrogenase: acoL (CDR20291_0028), CDR20291_0650.
  Acetoacetyl-CoA => Acetyl-CoA. 2 Acetyl-CoA <=> CoA + Acetoacetyl-CoA (R00238, EC 2.3.1.9). Catalysed by acetyl-CoA C-acetyltransferase: thlA1 (CDR20291_0915), thlA2 (CDR20291_2564), CDR20291_2805.
  5-Hydroxyindoleacetaldehyde => 5-Hydroxyindoleacetate. 5-Hydroxyindoleacetaldehyde + NAD+ + H2O <=> 5-Hydroxyindoleacetate + H+ + NADH (R04903, EC 1.2.1.3). Catalysed by aldehyde dehydrogenase (NAD+): aldH.
